Pathway: Riboflavin metabolism - Stenotrophomonas maltophilia JV3
KEGG pathway buj00740
Organism: Stenotrophomonas maltophilia JV3 (Prokaryotes > Bacteria > other Gammaproteobacteria > Stenotrophomonas)
Genes are placed on KEGG's reference pathway by orthology. The organism may not use every step.
Class: Metabolism > Metabolism of cofactors and vitamins

[Riboflavin biosynthesis, plants and bacteria, GTP => riboflavin/FMN/FAD (module M00125, complete in this genome)]
(1) GTP => 2,5-Diamino-6-(5-phospho-D-ribosylamino)pyrimidin-4(3H)-one. GTP + 4 H2O <=> Formate + 2,5-Diamino-6-(5-phospho-D-ribosylamino)pyrimidin-4(3H)-one + 2 Orthophosphate (R00425, EC 3.5.4.25). Catalysed by GTP cyclohydrolase II: BurJV3_3619; 3,4-dihydroxy 2-butanone 4-phosphate synthase / GTP cyclohydrolase II: BurJV3_0596.
(2) 2,5-Diamino-6-(5-phospho-D-ribosylamino)pyrimidin-4(3H)-one => 5-Amino-6-(5'-phosphoribosylamino)uracil. 2,5-Diamino-6-(5-phospho-D-ribosylamino)pyrimidin-4(3H)-one + H2O <=> 5-Amino-6-(5'-phosphoribosylamino)uracil + Ammonia (R03459, EC 3.5.4.26). Catalysed by diaminohydroxyphosphoribosylaminopyrimidine deaminase / 5-amino-6-(5-phosphoribosylamino)uracil reductase: BurJV3_0590.
(3) 5-Amino-6-(5'-phosphoribosylamino)uracil => 5-Amino-6-(5'-phospho-D-ribitylamino)uracil. 5-Amino-6-(5'-phospho-D-ribitylamino)uracil + NADP+ <=> 5-Amino-6-(5'-phosphoribosylamino)uracil + NADPH + H+ (R03458, EC 1.1.1.193). Catalysed by diaminohydroxyphosphoribosylaminopyrimidine deaminase / 5-amino-6-(5-phosphoribosylamino)uracil reductase: BurJV3_0590.
(4) 5-Amino-6-(5'-phospho-D-ribitylamino)uracil => 5-Amino-6-(1-D-ribitylamino)uracil. 5-Amino-6-(5'-phospho-D-ribitylamino)uracil + H2O <=> 5-Amino-6-(1-D-ribitylamino)uracil + Orthophosphate (R07280, EC 3.1.3.104). Catalysed by FMN hydrolase / 5-amino-6-(5-phospho-D-ribitylamino)uracil phosphatase: BurJV3_0290.
(5) New starting compound: D-Ribulose 5-phosphate => L-3,4-Dihydroxybutan-2-one 4-phosphate. D-Ribulose 5-phosphate <=> L-3,4-Dihydroxybutan-2-one 4-phosphate + Formate (R07281, EC 4.1.99.12). Catalysed by 3,4-dihydroxy 2-butanone 4-phosphate synthase / GTP cyclohydrolase II: BurJV3_0596.
(6) 5-Amino-6-(1-D-ribitylamino)uracil + L-3,4-Dihydroxybutan-2-one 4-phosphate => 6,7-Dimethyl-8-(D-ribityl)lumazine. 5-Amino-6-(1-D-ribitylamino)uracil + L-3,4-Dihydroxybutan-2-one 4-phosphate <=> 6,7-Dimethyl-8-(D-ribityl)lumazine + 2 H2O + Orthophosphate (R04457, EC 2.5.1.78). Catalysed by 6,7-dimethyl-8-ribityllumazine synthase: BurJV3_0597.
(7) 6,7-Dimethyl-8-(D-ribityl)lumazine => Riboflavin. 2 6,7-Dimethyl-8-(D-ribityl)lumazine <=> Riboflavin + 5-Amino-6-(1-D-ribitylamino)uracil (R00066, EC 2.5.1.9). Catalysed by riboflavin synthase: BurJV3_0595.
(8) Riboflavin => FMN. ATP + Riboflavin <=> ADP + FMN (R00549, EC 2.7.1.26). Catalysed by riboflavin kinase / FMN adenylyltransferase: BurJV3_1109.
(9) FMN => FAD. ATP + FMN <=> Diphosphate + FAD (R00161, EC 2.7.7.2). Catalysed by riboflavin kinase / FMN adenylyltransferase: BurJV3_1109.

[Further reactions]
FMN => Riboflavin. FMN + H2O <=> Riboflavin + Orthophosphate (R00548, EC 3.1.3.102, 3.1.3.2). Catalysed by acid phosphatase (class A): BurJV3_0036; FMN hydrolase / 5-amino-6-(5-phospho-D-ribitylamino)uracil phosphatase: BurJV3_0290.
FMN => Reduced FMN. Reduced FMN + NADP+ <=> FMN + NADPH + H+ (R05706, EC 1.5.1.38). Catalysed by FMN reductase: BurJV3_1740, BurJV3_2082.
Dimethylallyl diphosphate => Dimethylallyl phosphate. Dimethylallyl diphosphate + H2O <=> Dimethylallyl phosphate + Orthophosphate (R12896, EC 3.6.1.-). Catalysed by ADP-ribose diphosphatase: BurJV3_0707.

[Modules complete in this genome]
Riboflavin biosynthesis, plants and bacteria, GTP => riboflavin/FMN/FAD (M00125)
